One subsystem of AGORA2 Streptococcus agalactiae GB00013, a genome-scale metabolic model of Streptococcus agalactiae GB00013, version 2.01: 9 reactions and 10 genes.

1. 2-dehydro-3-deoxy-6-phosphogalactonate aldolase, EC 4.1.2.21
   2-Dehydro-3-deoxy-D-galactonate 6-phosphate <=> Glyceraldehyde 3-phosphate + Pyruvate  (cytosol)
   Genes: SAG0303_RS116875 or folB
   MetaNetX MNXR55208

2. Tagatose-bisphosphate aldolase, EC 4.1.2.40
   D-Tagatose 1,6-biphosphate <=> Dihydroxyacetone phosphate + Glyceraldehyde 3-phosphate  (cytosol)
   Genes: SAG0303_RS120225
   MetaNetX MNXR51075

3. galactose-6-phosphate isomerase, EC 5.3.1.26
   6-Phospho-D-galactose <=> D-Tagatose 6-phosphate  (cytosol)
   Genes: SAG0303_RS120210 or SAG0303_RS120215
   MetaNetX MNXR55526

4. Galactokinase, EC 2.7.1.6
   ATP + D-Galactose => ADP + D-galactopyranose 1-phosphate + H+  (cytosol)
   MetaNetX MNXR32659

5. Galactose-1-Phosphate Uridylyltransferase, EC 2.7.7.10, 2.7.7.64
   D-galactopyranose 1-phosphate + H+ + UTP <=> Diphosphate + UDP-D-galactose(2-)  (cytosol)
   Genes: SAG0303_RS111455
   Rhea 14212; KEGG R00502; MetaNetX MNXR100014

6. UDPglucose 4-Epimerase, EC 5.1.3.2
   UDPglucose <=> UDP-D-galactose(2-)  (cytosol)
   Genes: SAG0303_RS120250
   KEGG R00291; MetaNetX MNXR105057

7. UDPglucose-Hexose-1-Phosphate Uridylyltransferase, EC 2.7.7.12
   D-galactopyranose 1-phosphate + UDPglucose <=> D-Glucose 1-phosphate + UDP-D-galactose(2-)  (cytosol)
   KEGG R00955; MetaNetX MNXR105090

8. UTP-Glucose-1-Phosphate Uridylyltransferase, EC 2.7.7.9
   D-Glucose 1-phosphate + H+ + UTP <=> Diphosphate + UDPglucose  (cytosol)
   Genes: SAG0303_RS114805 or galU
   MetaNetX MNXR69105

9. 1,4-Lactone hydroxyacylhydrolase
   1,4-Lactone + H2O <=> 4-Hydroxyacid + H+  (cytosol)
   Genes: WP_000240202.1

Genes: SAG0303_RS116875, folB, SAG0303_RS120210, SAG0303_RS120215, SAG0303_RS111455, SAG0303_RS114805, galU, WP_000240202.1, SAG0303_RS120225, SAG0303_RS120250

Subsystem: Galactose metabolism